beta-Alanine metabolism in an organism or community that the file does not name
Subsystem of Ochrobactrum_A_rhizosphaerae_MAG_01__testmultiplegenomes.RAST.fbamodel (TheMEMOLab/SalmonMicrobialGenomeAtlas_SMGA), a genome-scale metabolic model of an organism or community that the file does not name. It holds 4 reactions and 8 genes.
The model file names no subsystems; reactions are grouped by the subsystem or pathway that their identifiers have in BiGG, VMH, KEGG or MetaCyc, so a group may be only a fragment of its pathway.

- NAD + CoA + 3-Oxopropanoate ⇌ NADH + CO2 + Acetyl-CoA in the cytosol_0. 3 Oxopropanoate NAD plus oxidoreductase decarboxylating CoA acetylating (EC 1.2.1.18, 1.2.1.27), encoded by Ochrobactrum_A_rhizosphaerae_MAG_01__testmultiplegenomes.RAST.CDS.2385.
- L-Alanine + 3-Oxopropanoate ⇌ Pyruvate + beta-Alanine in the cytosol_0. L-Alanine:3-oxopropanoate aminotransferase (EC 2.6.1.18), encoded by Ochrobactrum_A_rhizosphaerae_MAG_01__testmultiplegenomes.RAST.CDS.3391.
- NADH + 2 H+ + beta-Alanine ⇌ H2O + NAD + 3-Aminopropanal in the cytosol_0. 3 aminopropanal NAD plus oxidoreductase (EC 1.2.1.-, 1.2.1.19, 1.2.1.3), encoded by Ochrobactrum_A_rhizosphaerae_MAG_01__testmultiplegenomes.RAST.CDS.4109 or Ochrobactrum_A_rhizosphaerae_MAG_01__testmultiplegenomes.RAST.CDS.269 or Ochrobactrum_A_rhizosphaerae_MAG_01__testmultiplegenomes.RAST.CDS.679 or Ochrobactrum_A_rhizosphaerae_MAG_01__testmultiplegenomes.RAST.CDS.2714 or Ochrobactrum_A_rhizosphaerae_MAG_01__testmultiplegenomes.RAST.CDS.2794.
- ATP + beta-Alanine + Pantoate → PPi + AMP + 2 H+ + PAN in the cytosol_0. Pantoate beta alanine ligase AMP forming (EC 6.3.2.1), encoded by Ochrobactrum_A_rhizosphaerae_MAG_01__testmultiplegenomes.RAST.CDS.3330.